# Triacylglycerol Metabolism TG(14:1(9Z)/15:0/16:1(9Z)) (SMP0006837, PW007695)

Organism: Saccharomyces cerevisiae
Category: Metabolite Pathway / Metabolic

## Description
A triglyceride (TG, triacylglycerol, TAG, or triacylglyceride) is an ester derived from glycerol and three fatty acids. The biosynthesis of triacylglycerol is localized to the endoplasmic reticulum membrane and starts with glycerol 3-phosphate reacting with acyl-CoA through a glycerol-3-phosphate O-acyltransferase resulting in the release of lysophosphatidic acid (LPA). This, in turn, reacts with an acyl-CoA through a lipase complex resulting in the release of CoA and phosphatidic acid. Phosphatidic acid reacts with water through a phosphatidic acid phosphohydrolase 1 resulting in the release of a phosphate and a diacylglycerol. This reaction can be reversed through a CTP-dependent diacylglycerol kinase. The diacylglycerol reacts in the endoplasmic reticulum with an acyl-CoA through a diacylglycerol O-acyltransferase resulting in the release of coenzyme A and a triacylglycerol. Triacylglycerol metabolism begins with a reaction with water through lipase resulting in the release of a fatty acid, hydrogen ion, and a diacylglycerol. Diacylglycerol then reacts with a lipase 3 resulting in the release of a fatty acid and a monoacylglycerol. Monoacylglycerol reacts with monoglyceride lipase resulting in the release of a fatty acid in glycerol.

## Reactions
1. long-chain fatty acyl-CoA + Glycerol 3-phosphate => Coenzyme A + LPA(14:1(9Z)/0:0); enzyme: glycerol-3-phosphate O-acyltransferase / dihydroxyacetone phosphate acyltransferase (GPT2); EC 2.3.1.15,2.3.1.42
2. long-chain fatty acyl-CoA + LPA(14:1(9Z)/0:0) => Coenzyme A + PA(14:1(9Z)/16:1(9Z)); enzyme: oleoyl-CoA: lysophosphatidate acyltransferase (LOA1, ALE1, TGL4, SLC1, TGL5); EC 2.3.1.23,2.3.1.51
3. PA(14:1(9Z)/16:1(9Z)) + Water => Phosphate + DG(14:1(9Z)/16:1(9Z)/0:0); enzyme: Phosphatidic acid phosphohydrolase 1 (PAH1); EC 3.1.3.4
4. long-chain fatty acyl-CoA + DG(14:1(9Z)/16:1(9Z)/0:0) => Coenzyme A + TG(14:1(9Z)/15:0/16:1(9Z)); enzyme: Diacylglycerol O-acyltransferase 1 (DGA1); EC 2.3.1.20,2.3.1.22
5. Water + TG(14:1(9Z)/15:0/16:1(9Z)) => Hydrogen Ion + Fatty Acid + DG(14:1(9Z)/16:1(9Z)/0:0); enzyme: triacylglycerol lipase complex (TGL3, TGL4, TGL5, TGL1, TGL2); EC 3.1.1.13
6. Cytidine triphosphate + DG(14:1(9Z)/16:1(9Z)/0:0) => PA(14:1(9Z)/16:1(9Z)) + CDP + Hydrogen Ion; enzyme: CTP-dependent diacylglycerol kinase 1 (DGK1); EC 2.7.1.174
7. Water + DG(14:1(9Z)/16:1(9Z)/0:0) => Palmitic acid + MG(15:0/0:0/0:0) + Hydrogen Ion; enzyme: Lipase 3 (TGL3); EC 3.1.1.3
8. Water + MG(15:0/0:0/0:0) => Glycerol + Palmitic acid + Hydrogen Ion; enzyme: Monoglyceride lipase (YJU3); EC 3.1.1.23
9. MG(15:0/0:0/0:0) + DG(14:1(9Z)/16:1(9Z)/0:0) => TG(14:1(9Z)/15:0/16:1(9Z))
10. long-chain fatty acyl-CoA + Glycerol 3-phosphate => Coenzyme A + LPA(14:1(9Z)/0:0); enzyme: Glycerol-3-phosphate O-acyltransferase (GPT2, SCT1); EC 2.3.1.15,2.3.1.42

## Proteins
Lipase 3 (TGL3, P40308); Lipase 2 (TGL2, P54857); Lipase 5 (TGL5, Q12043); Lipase 4 (TGL4, P36165); Diacylglycerol O-acyltransferase 1 (DGA1, Q08650); Sterol esterase TGL1 (TGL1, P34163); Monoglyceride lipase (YJU3, P28321); Glycerol-3-phosphate O-acyltransferase 2 (GPT2, P36148); Glycerol-3-phosphate O-acyltransferase 1 (SCT1, P32784); acyl-CoA:lyso-phospholipid acyltransferase (ALE1, Q08548); Probable 1-acyl-sn-glycerol-3-phosphate acyltransferase (SLC1, P33333); Lysophosphatidic acid:oleoyl-CoA acyltransferase 1 (LOA1, Q06508); glycerol-3-phosphate O-acyltransferase / dihydroxyacetone phosphate acyltransferase (GPT2, P36148); CTP-dependent diacylglycerol kinase 1 (DGK1, Q12382); Phosphatidic acid phosphohydrolase 1 (PAH1, P32567)

## Metabolites
CDP; Coenzyme A; Cytidine triphosphate; DG(14:1(9Z)/16:1(9Z)/0:0); Fatty Acid; Glycerol; Glycerol 3-phosphate; Hydrogen Ion; LPA(14:1(9Z)/0:0); MG(15:0/0:0/0:0); PA(14:1(9Z)/16:1(9Z)); Palmitic acid; Phosphate; TG(14:1(9Z)/15:0/16:1(9Z)); Water; long-chain fatty acyl-CoA

## References
PMID 10515935, PMID 16916618, PMID 16267052, PMID 22345606, PMID 11544256, PMID 8196765, PMID 24374639, PMID 7608137, PMID 1332308, PMID 9169874, PMID 8972579, PMID 8203164, PMID 8408076, PMID 9169867